Xenobiotics metabolism in Streptococcus agalactiae CCUG 19094
Subsystem of AGORA2 Streptococcus agalactiae CCUG 19094, a genome-scale metabolic model of Streptococcus agalactiae CCUG 19094, version 2.01. It holds 26 reactions and 22 genes.

1. alcophosphamide:NAD+ oxidoreductase
   Aldophosphamide + H+ + NADH <-> Alcophosphamide + NAD+  (cytosol)
   Genes: SAG0051_RS115555 or SAG0051_RS121515 or QOR44_RS07990 or SAG0051_RS121520

2. 2-carboxybenzaldehyde dehydrogenase
   H2O + NAD+ + o-Formylbenzoic acid <-> 2 H+ + NADH + Phthalate  (cytosol)
   Genes: SAG0051_RS112985 or WP_000542446.1

3. cis-3-Chloro-2-propene-1-ol:NAD+ oxidoreductase
   cis-3-Chloro-2-propene-1-ol + NAD+ <-> cis-3-Chloroallyl aldehyde + H+ + NADH  (cytosol)
   Genes: SAG0051_RS121515 or SAG0051_RS115555 or QOR44_RS07990 or SAG0051_RS121520

4. Cyromazine hydrolase
   Cyclopropylmelamine + H2O + H+ <-> N-Cyclopropylammeline + Ammonium  (cytosol)
   Genes: SAG0051_RS118130

5. N-Cyclopropylammeline Hydrolase
   N-Cyclopropylammeline + H2O + H+ <-> N-Cyclopropylammelide + Ammonium  (cytosol)
   Genes: SAG0051_RS118130

6. N-Cyclopropylammelide Hydrolase
   N-Cyclopropylammelide + H2O + H+ <-> Cyanuric acid + Cyclopropylamine  (cytosol)
   Genes: SAG0051_RS118130

7. Dichloromethane chloride-lyase (chloride-hydrolysing)
   Dichloromethane + H2O <-> 2 Hydrochloric Acid + formaldehyde  (cytosol)
   Genes: WP_000149079.1 or SAG0051_RS121285

8. formaldehyde:NAD+ oxidoreductase (mycothiol-formylating)
   formaldehyde + Mycothiol + NAD+ <-> H+ + NADH + S-Formylmycothiol  (cytosol)
   Genes: SAG0051_RS112985 or WP_000542446.1

9. 5-deoxy-5-fluorocytidine aminohydrolase
   5-Deoxy-5-fluorocytidine + H2O + H+ <-> 5-Deoxy-5-fluorouridine + Ammonium  (cytosol)
   Genes: SAG0051_RS115865

10. N-Formimino-L-aspartate hydroxylase
   N-Formimino-L-aspartate <-> H2O + Imidazolone acetate  (cytosol)
   Genes: SAG0051_RS117715

11. 5-fluorouridine monophosphate:diphosphate phospho-alpha-D-ribosyl-transferase
   5-Fluorouracil + H+ + 5-Phospho-alpha-D-ribose 1-diphosphate <-> 5-Fluorouridine monophosphate + Diphosphate  (cytosol)
   Genes: WP_000220683.1 or SAG0051_RS121650

12. 2-Hydroxy-cyclohexan-1-one amidohydrolase
   epsilon-Caprolactam + H2O <-> 6-Aminohexanoate  (cytosol)
   Genes: SAG0051_RS117715

13. Trichloroethanol:NAD+ Oxidoreductase, EC 1.1.1.1
   Chloral Hydrate + H+ + NADH -> Trichloroethanol + H2O + NAD+  (cytosol)
   Genes: QOR44_RS07990 or SAG0051_RS115555 or SAG0051_RS121515 or SAG0051_RS121520

14. 4-Hydroxymethylsalicylaldehyde: NAD+ Oxidoreductase
   2-Hydroxy-4-hydroxymethyl-benzaldehyde + H2O + NAD+ <-> 4-Hydroxymethylsalicylate + 2 H+ + NADH  (cytosol)
   Genes: WP_000542446.1 or SAG0051_RS112985

15. 1-Hydroxy-2-naphthaldehyde: NAD+ Oxidoreductase
   1-Hydroxy-2-naphthaldehyde + H2O + NAD+ <-> 1-Hydroxy-2-naphthoate + 2 H+ + NADH  (cytosol)
   Genes: SAG0051_RS112985 or WP_000542446.1

16. 4-hydroxy-5-phenyltetrahydro-1,3-oxazin-2-one:NAD+ oxidoreductase
   4-Hydroxy-5-phenyltetrahydro-1,3-oxazin-2-one + NAD+ <-> 5-Phenyl-1,3-oxazinane-2,4-dione + H+ + NADH  (cytosol)
   Genes: SAG0051_RS121520 or SAG0051_RS115555 or SAG0051_RS121515 or QOR44_RS07990

17. ATP:5-methyldeoxycytidine-5-phosphate phosphotransferase
   ATP + Deoxy-5-methylcytidylate <-> 5-Methyldeoxycytidine diphosphate + ADP  (cytosol)
   Genes: pyrH

18. 3-Methylsalicylaldehyde: NAD+ Oxidoreductase
   H2O + 2-Hydroxy-3-methylbenzaldehyde + NAD+ <-> 3-Methylsalicylate + 2 H+ + NADH  (cytosol)
   Genes: WP_000542446.1 or SAG0051_RS112985

19. 1-Naphthaldehyde: NAD+ Oxidoreductase
   1-Naphthaldehyde + H2O + NAD+ <-> alpha-Naphthoic acid + 2 H+ + NADH  (cytosol)
   Genes: WP_000542446.1 or SAG0051_RS112985

20. 2-Naphthaldehyde: NAD+ Oxidoreductase
   2-Naphthaldehyde + H2O + NAD+ <-> beta-Naphthoic acid + 2 H+ + NADH  (cytosol)
   Genes: SAG0051_RS112985 or WP_000542446.1

21. 2-phenyl-1,3-propanediol monocarbamate:NAD+ oxidoreductase
   2-Phenyl-1,3-propanediol monocarbamate + NAD+ <-> 3-Carbamoyl-2-phenylpropionaldehyde + H+ + NADH  (cytosol)
   Genes: SAG0051_RS121515 or SAG0051_RS115555 or QOR44_RS07990 or SAG0051_RS121520

22. ATP:streptomycin 6-phosphotransferase
   ATP + Streptomycin <-> ADP + Streptomycin 6-phosphate  (cytosol)
   Genes: SAG0051_RS119760 or WP_000909526.1

23. Triacetolactone lactonohydrolase
   H2O + Triacetate lactone <-> Triacetate  (cytosol)
   Genes: SAG0051_RS121575

24. trans-3-Chloro-2-propene-1-ol:NAD+ oxidoreductase
   NAD+ + trans-3-Chloro-2-propene-1-ol <-> H+ + NADH + trans-3-Chloroallyl aldehyde  (cytosol)
   Genes: QOR44_RS07990 or SAG0051_RS121515 or SAG0051_RS115555 or SAG0051_RS121520

25. 6-thioinosine 5-monophosphate:NAD+ oxidoreductase
   6-Thioinosine 5-monophosphate + H2O + NAD+ <-> 6-Thioxanthine 5-monophosphate + H+ + NADH  (cytosol)
   Genes: guaB

26. ATP:viomycin O-phosphotransferase
   ATP + Viomycin <-> ADP + H+ + O-Phosphoviomycin  (cytosol)
   Genes: SAG0051_RS117445 or WP_000744293.1 or WP_000177413.1 or WP_000833757.1

Genes: SAG0051_RS115555, SAG0051_RS121515, QOR44_RS07990, SAG0051_RS121520, SAG0051_RS112985, WP_000542446.1, SAG0051_RS118130, WP_000149079.1, SAG0051_RS121285, SAG0051_RS115865, SAG0051_RS117715, WP_000220683.1, SAG0051_RS121650, pyrH, SAG0051_RS119760, WP_000909526.1, SAG0051_RS121575, guaB, SAG0051_RS117445, WP_000744293.1, WP_000177413.1, WP_000833757.1